Enterobacter-Hormaechei (paromita98/RECONSTRUCTION-OF-GENOME-SCALE-METABOLIC-MODEL): pyruvate fermentation to ethanol II
Organism: Enterobacter hormaechei
21 reactions and 10 genes.

1. pyruvate:thiamin diphosphate acetaldehydetransferase (decarboxylating), EC 1.2.4.1
   H+ + Pyruvate + TPP -> CO2 + 2-Hydroxyethyl-ThPP  (cytosol)
   Genes: ((NZ_CP035385_1_1179922_1181541 or NZ_CP035385_1_31207_32892 or NZ_CP035385_1_4676191_4674560 or NZ_CP035385_1_711461_713182) and NZ_CP035385_1_713187_713675) or NZ_CP035385_1_3354015_3352360

2. rxn00544, EC 4.1.1.1
   TPP + Acetaldehyde <-> 2-Hydroxyethyl-ThPP  (cytosol)
   Genes: NZ_CP035385_1_3354015_3352360

3. pyruvate carboxy-lyase (acetaldehyde-forming), EC 4.1.1.1
   H+ + Pyruvate -> CO2 + Acetaldehyde  (cytosol)
   Genes: NZ_CP035385_1_3354015_3352360

4. Ethanol:NAD+ oxidoreductase, EC 1.1.1.1
   NAD + Ethanol <-> H+ + NADH + Acetaldehyde  (cytosol)
   Genes: NZ_CP035385_1_2650316_2652928 or NZ_CP035385_1_4024958_4026064

5. Glycerol:NAD+ oxidoreductase, EC 1.1.1.1
   NAD + Glycerol <-> H+ + NADH + D-Glyceraldehyde  (cytosol)
   Genes: NZ_CP035385_1_2650316_2652928 or NZ_CP035385_1_4016296_4017114 or NZ_CP035385_1_4024958_4026064

6. Retinol:NAD+ oxidoreductase, EC 1.1.1.1
   NAD + Retinol <-> H+ + NADH + Retinal  (cytosol)
   Genes: NZ_CP035385_1_2650316_2652928 or NZ_CP035385_1_4024958_4026064

7. Propane-1,3-diol:NAD+ 1-oxidoreductase, EC 1.1.1.1
   H+ + NADH + Propanal <-> NAD + Optal  (cytosol)
   Genes: NZ_CP035385_1_2650316_2652928 or NZ_CP035385_1_4024958_4026064 or NZ_CP035385_1_4749093_4750232

8. Phenylethylalcohol:NAD+ oxidoreductase, EC 1.1.1.1
   NAD + 2-phenylethanol <-> H+ + NADH + alpha-Tolualdehyde  (cytosol)
   Genes: NZ_CP035385_1_2650316_2652928 or NZ_CP035385_1_4024958_4026064

9. 4-Hydroxyphenylethanol:NAD+ oxidoreductase, EC 1.1.1.1
   NAD + Tyrosol <-> H+ + NADH + 4-Hydroxyphenylacetaldehyde  (cytosol)
   Genes: NZ_CP035385_1_2650316_2652928 or NZ_CP035385_1_4024958_4026064

10. rxn03282, EC 1.1.1.1
   NAD + 5beta-Cholestane-3alpha,7alpha,26-triol <-> H+ + NADH + 3alpha,7alpha-Dihydroxy-5beta-cholestan-26-al  (cytosol)
   Genes: NZ_CP035385_1_2650316_2652928 or NZ_CP035385_1_4024958_4026064

11. 3,4-Dihydroxyphenylethyleneglycol:NAD+ oxidoreductase, EC 1.1.1.1
   NAD + 3,4-Dihydroxyphenylethyleneglycol <-> H+ + NADH + 3,4-Dihydroxymandelaldehyde  (cytosol)
   Genes: NZ_CP035385_1_2650316_2652928 or NZ_CP035385_1_4024958_4026064

12. 3-Methylbutanol:NAD(P) oxidoreductase, EC 1.1.1.1
   NAD + Isoamyl alcohol <-> H+ + NADH + 3-Methylbutanal  (cytosol)
   Genes: NZ_CP035385_1_2650316_2652928 or NZ_CP035385_1_4024958_4026064

13. 1-hydroxymethylnaphthalene:NAD+ oxidoreductase, EC 1.1.1.1
   NAD + 1-Naphthalenemethanol <-> H+ + NADH + 1-Naphthaldehyde  (cytosol)
   Genes: NZ_CP035385_1_2650316_2652928 or NZ_CP035385_1_4024958_4026064

14. (2-naphthyl)methanol:NAD+ oxidoreductase, EC 1.1.1.1
   NAD + (2-Naphthyl)methanol <-> H+ + NADH + 2-Naphthaldehyde  (cytosol)
   Genes: NZ_CP035385_1_2650316_2652928 or NZ_CP035385_1_4024958_4026064

15. Trichloroethanol:NAD+ oxidoreductase, EC 1.1.1.1
   H+ + NADH + Chloral hydrate -> H2O + NAD + Trichloroethanol  (cytosol)
   Genes: NZ_CP035385_1_2650316_2652928 or NZ_CP035385_1_4024958_4026064

16. alcophosphamide:NAD+ oxidoreductase, EC 1.1.1.1
   H+ + NADH + Aldophosphamide <-> NAD + Alcophosphamide  (cytosol)
   Genes: NZ_CP035385_1_2650316_2652928 or NZ_CP035385_1_4024958_4026064

17. 2-phenyl-1,3-propanediol monocarbamate:NAD+ oxidoreductase, EC 1.1.1.1
   NAD + 2-Phenyl-1,3-propanediol monocarbamate <-> H+ + NADH + 3-Carbamoyl-2-phenylpropionaldehyde  (cytosol)
   Genes: NZ_CP035385_1_2650316_2652928 or NZ_CP035385_1_4024958_4026064

18. 4-hydroxy-5-phenyltetrahydro-1,3-oxazin-2-one:NAD+ oxidoreductase, EC 1.1.1.1
   NAD + 4-Hydroxy-5-phenyltetrahydro-1,3-oxazin-2-one <-> H+ + NADH + 5-Phenyl-1,3-oxazinane-2,4-dione  (cytosol)
   Genes: NZ_CP035385_1_2650316_2652928 or NZ_CP035385_1_4024958_4026064

19. 4-Methyl-2-oxopentanoate decarboxylase, EC 4.1.1.1
   H+ + 4MOP -> CO2 + 3-Methylbutanal  (cytosol)
   Genes: NZ_CP035385_1_3354015_3352360

20. trans-3-Chloro-2-propene-1-ol:NAD+ oxidoreductase, EC 1.1.1.1
   NAD + trans-3-Chloro-2-propene-1-ol <-> H+ + NADH + 3-Chloroallyl aldehyde  (cytosol)
   Genes: NZ_CP035385_1_2650316_2652928 or NZ_CP035385_1_4024958_4026064

21. cis-3-Chloro-2-propene-1-ol:NAD+ oxidoreductase, EC 1.1.1.1
   NAD + cis-3-Chloro-2-propene-1-ol <-> H+ + NADH + cis-3-Chloroallyl aldehyde  (cytosol)
   Genes: NZ_CP035385_1_2650316_2652928 or NZ_CP035385_1_4024958_4026064

Genes: NZ_CP035385_1_1179922_1181541, NZ_CP035385_1_31207_32892, NZ_CP035385_1_4676191_4674560, NZ_CP035385_1_711461_713182, NZ_CP035385_1_713187_713675, NZ_CP035385_1_3354015_3352360, NZ_CP035385_1_2650316_2652928, NZ_CP035385_1_4024958_4026064, NZ_CP035385_1_4016296_4017114, NZ_CP035385_1_4749093_4750232